One subsystem of model_project_jg_please_work (BioSystemsUM/biomeneco), a genome-scale metabolic model of an organism or community that the file does not name: 4 reactions and 6 genes.

1. Phenethylamine + Oxygen + H2O => Phenylacetaldehyde + Ammonia + Hydrogen peroxide, EC 1.4.3.21, 1.4.3.4
   Oxygen + Phenethylamine + H2O -> Phenylacetaldehyde + Ammonia + Hydrogen peroxide  (inlasmic)
   Genes: WP_010873371.1

2. L-Phenylalanine + 2-Oxoglutarate <=> Phenylpyruvate + L-Glutamate, EC 2.6.1.57, 2.6.1.5, 2.6.1.1, 2.6.1.9
   L-Phenylalanine + 2-Oxoglutarate <-> Phenylpyruvate + L-Glutamate  (inlasmic)
   Genes: WP_010873487.1 or WP_014407103.1 or WP_228670064.1

3. Phenylpyruvate + Oxygen => 2-Hydroxyphenylacetate + CO2, EC 1.13.11.27
   Phenylpyruvate + Oxygen -> CO2 + 2-Hydroxyphenylacetate  (inlasmic)
   Genes: WP_010873791.1

4. L-Phenylalanine + Oxygen <=> 2-Phenylacetamide + CO2, EC 1.11.1.21
   L-Phenylalanine + Oxygen <-> CO2 + 2-Phenylacetamide  (inlasmic)
   Genes: WP_020861737.1

Genes: WP_010873371.1, WP_010873487.1, WP_014407103.1, WP_228670064.1, WP_010873791.1, WP_020861737.1

Subsystem: Phenylalanine metabolism